Creole Potato Metabolic Model v1.3 - Criolla Colombia (oquinterol/GEMs-Phureja-Creole): octane oxidation
Organism: an organism or community that the file does not name
3 reactions and 16 genes.
The model file names no subsystems; reactions are grouped by the subsystem or pathway that their identifiers have in BiGG, VMH, KEGG or MetaCyc, so a group may be only a fragment of its pathway.

1. fatty-acid--CoA ligase (octanoate), peroxisomal, EC 6.2.1.3
   ATP + CoA + octanoate <=> PPi + AMP + H+ + Octanoyl-CoA  (d0)
   Genes: g116406.t1 or g117224.t1 or g118368.t1 or g120520.t1 or g121339.t1 or g121341.t1 or g138557.t1 or g158378.t1 or g158379.t1 or AAE15 or LACS9 or g202757.t1 or g204200.t1 or g21156.t1 or LACS7 or LACS2

2. fatty-acid--CoA ligase (octanoate), peroxisomal, EC 6.2.1.3
   ATP + CoA + octanoate <=> PPi + AMP + H+ + Octanoyl-CoA  (r0)
   Genes: g116406.t1 or g117224.t1 or g118368.t1 or g120520.t1 or g121339.t1 or g121341.t1 or g138557.t1 or g158378.t1 or g158379.t1 or AAE15 or LACS9 or g202757.t1 or g204200.t1 or g21156.t1 or LACS7 or LACS2

3. fatty-acid--CoA ligase (octanoate), peroxisomal, EC 6.2.1.3
   ATP + CoA + octanoate <=> PPi + AMP + H+ + Octanoyl-CoA  (compartment x0)
   Genes: g116406.t1 or g117224.t1 or g118368.t1 or g120520.t1 or g121339.t1 or g121341.t1 or g138557.t1 or g158378.t1 or g158379.t1 or AAE15 or LACS9 or g202757.t1 or g204200.t1 or g21156.t1 or LACS7 or LACS2

Genes: g116406.t1, g117224.t1, g118368.t1, g120520.t1, g121339.t1, g121341.t1, g138557.t1, g158378.t1, g158379.t1, AAE15, LACS9, g202757.t1, g204200.t1, g21156.t1, LACS7, LACS2